RNA degradation - Streptococcus suis 98HAH33 (serotype 2)
KEGG pathway ssv03018
Organism: Streptococcus suis 98HAH33 (serotype 2) (Prokaryotes > Bacteria > Bacilli > Streptococcus)
Derived from the reference map by orthology, which does not show that the pathway is active here.
Only part of this genome's gene assignments is listed here.
Class: Genetic Information Processing > Folding, sorting and degradation

Genes
- SSU98_1932: Polyribonucleotide nucleotidyltransferase (polynucleotide phosphorylase) [K00962; EC 2.7.7.8]
- SSU98_1513: putative enolase [K01689; EC 4.2.1.11]
- SSU98_0152: GroEL [K04077; EC 5.6.1.7]
- SSU98_1583: Superfamily II DNA and RNA helicase [K05592; EC 5.6.2.7]
- SSU98_1405: Exoribonuclease R [K12573; EC 3.1.13.1]
